Pathway: beta-Alanine metabolism - Caulobacter sp. FWC26
KEGG pathway cauf00410
Organism: Caulobacter sp. FWC26 (Prokaryotes > Bacteria > Alphaproteobacteria > Caulobacter)
Projected from a reference pathway through KEGG orthologs, so not all of it need apply to this organism.
Only part of this genome's gene assignments is listed here.
Class: Metabolism > Metabolism of other amino acids

[Reactions]
  Propenoyl-CoA <=> 3-Hydroxypropionyl-CoA. 3-Hydroxypropionyl-CoA <=> Propenoyl-CoA + H2O (R03045, EC 4.2.1.17). Catalysed by 3-hydroxyacyl-CoA dehydrogenase / enoyl-CoA hydratase / 3-hydroxybutyryl-CoA epimerase: CSW63_02205.
  3-Oxopropanoate => Acetyl-CoA. 3-Oxopropanoate + CoA + NAD+ <=> Acetyl-CoA + CO2 + NADH + H+ (R00705, EC 1.2.1.18, 1.2.1.27). Catalysed by malonate-semialdehyde dehydrogenase (acetylating) / methylmalonate-semialdehyde dehydrogenase: mmsA (CSW63_16295).
  3-Oxopropanoate => Acetyl-CoA. 3-Oxopropanoate + CoA + NADP+ <=> Acetyl-CoA + CO2 + NADPH + H+ (R00706, EC 1.2.1.18). Catalysed by malonate-semialdehyde dehydrogenase (acetylating) / methylmalonate-semialdehyde dehydrogenase: mmsA.
  beta-Alanine => Pantothenate. ATP + (R)-Pantoate + beta-Alanine <=> AMP + Diphosphate + Pantothenate (R02473, EC 6.3.2.1). Catalysed by pantoate--beta-alanine ligase: CSW63_09520.
  L-Aspartate => beta-Alanine. L-Aspartate <=> beta-Alanine + CO2 (R00489, EC 4.1.1.11). Catalysed by aspartate 1-decarboxylase: CSW63_16400.
  3-Aminopropanal => beta-Alanine. 3-Aminopropanal + NAD+ + H2O <=> beta-Alanine + NADH + H+ (R00904, EC 1.2.1.3). Catalysed by aldehyde dehydrogenase (NAD+): CSW63_20420.
  Spermidine => 1,3-Diaminopropane + 4-Aminobutyraldehyde. Spermidine + Oxygen + H2O <=> 1,3-Diaminopropane + 4-Aminobutyraldehyde + Hydrogen peroxide (R01914, EC 1.5.99.6). Catalysed by spermidine dehydrogenase: CSW63_17680.
  4-Aminobutyraldehyde => 4-Aminobutanoate. 4-Aminobutyraldehyde + NAD+ + H2O <=> 4-Aminobutanoate + NADH + H+ (R02549, EC 1.2.1.3). Catalysed by aldehyde dehydrogenase (NAD+): CSW63_20420.
